# De Novo Triacylglycerol Biosynthesis TG(21:0/15:0/a-21:0) (SMP0105784, PW106825)

Organism: Rattus norvegicus
Category: Metabolic

## Reactions
1. NADH + Dihydroxyacetone phosphate + Hydrogen Ion => NAD + Glycerol 3-phosphate; catalysed by Glycerol-3-phosphate dehydrogenase [NAD(+)], cytoplasmic (Gpd1l)
2. Heneicosanoyl-CoA + Glycerol 3-phosphate => Coenzyme A + LPA(21:0/0:0); catalysed by Glycerol-3-phosphate acyltransferase 2, mitochondrial (Gpat2)
3. Transport: LPA(21:0/0:0) [Mitochondrial Outer Membrane] => LPA(21:0/0:0) [Endoplasmic Reticulum Membrane]
4. LPA(21:0/0:0) + Pentadecanoyl-CoA => Coenzyme A + PA(21:0/15:0); catalysed by 1-acylglycerol-3-phosphate O-acyltransferase 1
5. Water + PA(21:0/15:0) => DG(21:0/15:0/0:0) + Phosphate; catalysed by Lipin 2
6. DG(21:0/15:0/0:0) + Anteisoheneicosanoyl-CoA => Coenzyme A + TG(21:0/15:0/a-21:0); catalysed by Diacylglycerol O-acyltransferase (Dgat1)

## Linked pathways
Glycolysis via Dihydroxyacetone phosphate

## Proteins
Glycerol-3-phosphate dehydrogenase [NAD(+)] (Gpd1l, D3ZAP9); Glycerol-3-phosphate acyltransferase 2, mitochondrial (Gpat2, D3ZI76); 1-acylglycerol-3-phosphate O-acyltransferase 1; Lipin 2; Diacylglycerol O-acyltransferase 1 (Dgat1, Q9ERM3)

## Metabolites
Anteisoheneicosanoyl-CoA; Coenzyme A; DG(21:0/15:0/0:0); Dihydroxyacetone phosphate; Glycerol 3-phosphate; Heneicosanoyl-CoA; Hydrogen Ion; LPA(21:0/0:0); NAD; NADH; PA(21:0/15:0); Pentadecanoyl-CoA; Phosphate; TG(21:0/15:0/a-21:0); Water

## Description
A triglyceride (TG, triacylglycerol, TAG, or triacylglyceride) is an ester derived from glycerol and three fatty acids. Triglycerides are the main constituents of body fat in humans and other animals, as well as vegetable fat. They are also present in the blood to enable the bidirectional transference of adipose fat and blood glucose from the liver, and are a major component of human skin oils (Wikipedia). De novo biosynthesis of triglycerides is also known as the phosphatidic acid pathway, and it is mainly associated with the liver and adipose tissue. All membrane-localized enzymes are coloured dark green in the image. First, dihydroxyacetone phosphate (or glycerone phosphate) from glycolysis is used by the cytosolic enzyme glycerol-3-phosphate dehydrogenase [NAD(+)] to synthesize sn-glycerol 3-phosphate. Second, the mitochondrial outer membrane enzyme glycerol-3-phosphate acyltransferase esterifies an acyl-group to the sn-1 position of sn-glycerol 3-phosphate to form 1-acyl-sn-glycerol 3-phosphate (lysophosphatidic acid or LPA). The next three steps are localized to the endoplasmic reticulum membrane. The enzyme 1-acyl-sn-glycerol-3-phosphate acyltransferase converts LPA into phosphatidic acid (1,2-diacyl-sn-glycerol 3-phosphate) by esterifying an acyl-group to the sn-2 position of the glycerol backbone. Next, magnesium-dependent phosphatidate phosphatase catalyzes the conversion of phosphatidic acid into diacylglycerol. Last, the enzyme diacylglycerol O-acyltransferase synthesizes triacylglycerol from diacylglycerol and a fatty acyl-CoA.